Pathway: Tyrosine metabolism - Escherichia coli O83:H1 NRG 857C (AIEC)
KEGG pathway eln00350
Organism: Escherichia coli O83:H1 NRG 857C (AIEC) (Prokaryotes > Bacteria > Enterobacteria > Escherichia)
Derived from the reference map by orthology, which does not show that the pathway is active here.
Class: Metabolism > Amino acid metabolism

[Reactions]
* L-Tyrosine <=> 3-(4-Hydroxyphenyl)pyruvate. L-Tyrosine + 2-Oxoglutarate <=> 3-(4-Hydroxyphenyl)pyruvate + L-Glutamate (R00734, EC 2.6.1.1, 2.6.1.57, 2.6.1.9). Catalysed by aspartate aminotransferase: NRG857_04235; histidinol-phosphate aminotransferase: NRG857_10305; aromatic-amino-acid transaminase: NRG857_20250.
* Succinate semialdehyde => Succinate. Succinate semialdehyde + NAD+ + H2O <=> Succinate + NADH + H+ (R00713, EC 1.2.1.16). Catalysed by succinate-semialdehyde dehydrogenase / glutarate-semialdehyde dehydrogenase: gabD (NRG857_13025).
* Succinate semialdehyde => Succinate. Succinate semialdehyde + NADP+ + H2O <=> Succinate + NADPH + H+ (R00714, EC 1.2.1.16, 1.2.1.79). Catalysed by succinate-semialdehyde dehydrogenase / glutarate-semialdehyde dehydrogenase: gabD.
* (R)-3-(4-Hydroxyphenyl)lactate <=> 3-(4-Hydroxyphenyl)pyruvate. (R)-3-(4-Hydroxyphenyl)lactate + NAD+ <=> 3-(4-Hydroxyphenyl)pyruvate + NADH + H+ (R03337, EC 1.1.1.237). Catalysed by hydroxycarboxylate dehydrogenase B: NRG857_03580.
* (R)-3-(4-Hydroxyphenyl)lactate <=> 3-(4-Hydroxyphenyl)pyruvate. (R)-3-(4-Hydroxyphenyl)lactate + NADP+ <=> 3-(4-Hydroxyphenyl)pyruvate + NADPH + H+ (R03339, EC 1.1.1.237). Catalysed by hydroxycarboxylate dehydrogenase B: NRG857_03580.
* 3,4-Dihydroxyphenylethyleneglycol <=> 3,4-Dihydroxymandelaldehyde. 3,4-Dihydroxyphenylethyleneglycol + NAD+ <=> 3,4-Dihydroxymandelaldehyde + NADH + H+ (R04880, EC 1.1.1.1). Catalysed by S-(hydroxymethyl)glutathione dehydrogenase / alcohol dehydrogenase: NRG857_01685; acetaldehyde dehydrogenase / alcohol dehydrogenase: NRG857_06370; alcohol dehydrogenase, propanol-preferring: NRG857_07330; alcohol dehydrogenase: NRG857_17860.
